One subsystem of AGORA2 Streptococcus mutans M230, a genome-scale metabolic model of Streptococcus mutans M230, version 2.01: 7 reactions and 2 genes.

- Fe2+ + Protoporphyrin => 2 proton + Protoheme in the cytosol. Ferrochelatase, Cytosol, encoded by SMU108_RS01285.
- L-Glutamate 1-semialdehyde <=> 5-Amino-4-oxopentanoate in the cytosol. glutamate-1-semialdehyde aminotransferase (EC 5.4.3.8), no gene assigned.
- 2 5-Amino-4-oxopentanoate => 2 Water + proton + Porphobilinogen in the cytosol. Porphobilinogen Synthase (EC 4.2.1.24), no gene assigned.
- Water + 4 Porphobilinogen => Hydroxymethylbilane + 4 Ammonium in the cytosol. Hydroxymethylbilane Synthase (EC 2.5.1.61, 4.3.1.8), no gene assigned.
- Hydroxymethylbilane => Water + Uroporphyrinogen III in the cytosol. Uroporphyrinogen-Iii Synthase (EC 4.2.1.75), no gene assigned.
- 4 proton + Uroporphyrinogen III => 4 Carbon dioxide + Coproporphyrinogen III in the cytosol. Uroporphyrinogen Decarboxylase (Uroporphyrinogen Iii) (EC 4.1.1.37), no gene assigned.
- Coproporphyrinogen III + 2 proton + O2 => 2 Carbon dioxide + 2 Water + Protoporphyrinogen IX in the cytosol. Coproporphyrinogen Oxidase (O2 Required) (EC 1.3.3.3), encoded by SMU108_RS06025.

Genes: SMU108_RS06025, SMU108_RS01285

Subsystem: Heme synthesis